AGORA 1.03 Lactobacillus reuteri MM2-3: Propanoate metabolism
Organism: Lactobacillus reuteri MM2-3
3 reactions and 6 genes.

1. S Propane 1 2 diol dehydratase (12PPDSDH)
   (S)-propane-1,2-diol -> H2O + Propanal  (cytosol)
   Genes: 585517.3.peg.202 and 585517.3.peg.203 and 585517.3.peg.204

2. Phosphate acetyltransferase (PTA2), EC 2.3.1.222, 2.3.1.8
   phosphate + Propanoyl-CoA -> CoA + Propanoyl phosphate  (cytosol)
   Genes: 585517.3.peg.1169

3. Propionate kinase (PPAKr), EC 2.7.2.15
   ADP + Propanoyl phosphate <-> ATP + propionate  (cytosol)
   Genes: 585517.3.peg.190 or 585517.3.peg.937